Glycerolipid metabolism in Methylocystis bryophila
Subsystem of mbry_add_from_modelseed_222 (xinlia/BuildGEM), a genome-scale metabolic model of Methylocystis bryophila. It holds 6 reactions.
The model file names no subsystems; reactions are grouped by the subsystem or pathway that their identifiers have in BiGG, VMH, KEGG or MetaCyc, so a group may be only a fragment of its pathway.

- Triglyceride + H2O => 1,2-Diacyl-sn-glycerol + H+ + Fatty acid in the cytosol. Triacylglycerol acylhydrolase (EC 3.1.1.3), no gene assigned.
- H2O + 1,2-Diacyl-sn-glycerol => Glyceride + H+ + Fatty acid in the cytosol. 1,2-diacyl-sn-glycerol acylhydrolase, no gene assigned.
- 1,2-diacyl-sn-glycerol 3-phosphate + CoA + 2 H+ => 1-Acyl-sn-glycerol 3-phosphate + Acyl-CoA in the cytosol. acyl-CoA:1-acyl-sn-glycerol-3-phosphate 2-O-acyltransferase (EC 2.3.1.51), no gene assigned.
- Glycerol + ATP => Glycerol-3-phosphate + ADP + H+ in the cytosol. ATP:glycerol 3-phosphotransferase (EC 2.7.1.30), no gene assigned.
- NADP + Glycerol <=> NADPH + H+ + D-Glyceraldehyde in the cytosol. Glycerol:NADP+ oxidoreductase (EC 1.1.1.2, 1.1.1.21, 1.1.1.372), no gene assigned.
- H2O + NAD + D-Glyceraldehyde <=> NADH + 2 H+ + Glycerate in the cytosol. D-Glyceraldehyde:NAD+ oxidoreductase (EC 1.2.1.3), no gene assigned.